A KEGG organism pathway
Organism: Neoehrlichia mikurensis (Prokaryotes > Bacteria > Alphaproteobacteria > Neoehrlichia)
Projected from a reference pathway through KEGG orthologs, so not all of it need apply to this organism.

Reactions
- Phenol => 4-Hydroxybenzoate. 4-Hydroxybenzoate <=> Phenol + CO2 (R01238, EC 4.1.1.61). Catalysed by flavin prenyltransferase: LUA81_04730.

Name of this pathway: Degradation of aromatic compounds - Neoehrlichia mikurensis
KEGG pathway nmik01220
Class: Pathway map
